Cardiolipin Biosynthesis CL(18:1(11Z)/16:0/18:1(11Z)/18:1(11Z)) (SMP0093889, PW094910)

Organism: Rattus norvegicus
Category: Metabolic

Summary:
Cardiolipin (CL) is an important component of the inner mitochondrial membrane where it constitutes about 20% of the total lipid composition. It is essential for the optimal function of numerous enzymes that are involved in mitochondrial energy metabolism (Wikipedia). Cardiolipin biosynthesis occurs mainly in the mitochondria, but there also exists an alternative synthesis route for CDP-diacylglycerol that takes place in the endoplasmic reticulum. This second route may supplement this pathway. All membrane-localized enzymes are coloured dark green in the image. First, dihydroxyacetone phosphate (or glycerone phosphate) from glycolysis is used by the cytosolic enzyme glycerol-3-phosphate dehydrogenase [NAD(+)] to synthesize sn-glycerol 3-phosphate. Second, the mitochondrial outer membrane enzyme glycerol-3-phosphate acyltransferase esterifies an acyl-group to the sn-1 position of sn-glycerol 3-phosphate to form 1-acyl-sn-glycerol 3-phosphate (lysophosphatidic acid or LPA). Third, the enzyme 1-acyl-sn-glycerol-3-phosphate acyltransferase converts LPA into phosphatidic acid (PA or 1,2-diacyl-sn-glycerol 3-phosphate) by esterifying an acyl-group to the sn-2 position of the glycerol backbone. PA is then transferred to the inner mitochondrial membrane to continue cardiolipin synthesis. Fourth, magnesium-dependent phosphatidate cytidylyltransferase catalyzes the conversion of PA into CDP-diacylglycerol. Fifth, CDP-diacylglycerol--glycerol-3-phosphate 3-phosphatidyltransferase synthesizes phosphatidylglycerophosphate (PGP). Sixth, phosphatidylglycerophosphatase and protein-tyrosine phosphatase dephosphorylates PGP to form phosphatidylglycerol (PG). Last, cardiolipin synthase catalyzes the synthesis of cardiolipin by transferring a phosphatidyl group from a second CDP-diacylglycerol to PG. It requires a divalent metal cation cofactor.

Reactions and transport:
1. NADH + Dihydroxyacetone phosphate + Hydrogen Ion => NAD + Glycerol 3-phosphate; catalysed by Glycerol-3-phosphate dehydrogenase [NAD(+)], cytoplasmic (Gpd1l)
2. Glycerol 3-phosphate + cis-Vaccenoyl-CoA => Coenzyme A + LPA(18:1(11Z)/0:0); catalysed by Glycerol-3-phosphate acyltransferase 2, mitochondrial (Gpat2)
3. Palmityl-CoA + LPA(18:1(11Z)/0:0) => Coenzyme A + PA(18:1(11Z)/16:0); catalysed by 1-acylglycerol-3-phosphate O-acyltransferase 1
4. Transport: PA(18:1(11Z)/16:0) [Mitochondrial Outer Membrane] => PA(18:1(11Z)/16:0) [Mitochondrial Inner Membrane]
5. Cytidine triphosphate + PA(18:1(11Z)/16:0) => CDP-DG(18:1(11Z)/16:0) + Pyrophosphate; catalysed by Phosphatidate cytidylyltransferase (Cds2); EC 2.7.7.41
6. CDP-DG(18:1(11Z)/16:0) + Glycerol 3-phosphate => Cytidine monophosphate + PGP(18:1(11Z)/16:0); catalysed by CDP-diacylglycerol--glycerol-3-phosphate 3-phosphatidyltransferase (Pgs1); EC 2.7.8.5
7. Water + PGP(18:1(11Z)/16:0) => PG(18:1(11Z)/16:0) + Phosphate; catalysed by Phosphatidylglycerophosphatase and protein-tyrosine phosphatase 1 (Ptpmt1)
8. PG(18:1(11Z)/16:0) + CDP-DG(18:1(11Z)/18:1(11Z)) => Cytidine monophosphate + CL(18:1(11Z)/16:0/18:1(11Z)/18:1(11Z)); catalysed by Cardiolipin synthase (CMP-forming) (Crls1)

Linked pathways:
Glycolysis via Dihydroxyacetone phosphate

Proteins:
Phosphatidate cytidylyltransferase (Cds2, G3V8W2); Phosphatidylglycerophosphatase and protein-tyrosine phosphatase 1 (Ptpmt1, G3V7B6); CDP-diacylglycerol--glycerol-3-phosphate 3-phosphatidyltransferase (Pgs1, D4A5W8); Cardiolipin synthase (CMP-forming) (Crls1, Q5U2V5); Glycerol-3-phosphate dehydrogenase [NAD(+)] (Gpd1l, D3ZAP9); Glycerol-3-phosphate acyltransferase 2, mitochondrial (Gpat2, D3ZI76); 1-acylglycerol-3-phosphate O-acyltransferase 1

Metabolites:
CDP-DG(18:1(11Z)/16:0); CDP-DG(18:1(11Z)/18:1(11Z)); CL(18:1(11Z)/16:0/18:1(11Z)/18:1(11Z)); Coenzyme A; Cytidine monophosphate; Cytidine triphosphate; Dihydroxyacetone phosphate; Glycerol 3-phosphate; Hydrogen Ion; LPA(18:1(11Z)/0:0); NAD; NADH; PA(18:1(11Z)/16:0); PG(18:1(11Z)/16:0); PGP(18:1(11Z)/16:0); Palmityl-CoA; Phosphate; Pyrophosphate; Water; cis-Vaccenoyl-CoA